# Cardiolipin Biosynthesis CL(i-13:0/14:0/a-15:0/22:0) (SMP0231451)

Organism: Homo sapiens
Category: Metabolite Pathway / Metabolic

## Summary
Cardiolipin (CL) is an important component of the inner mitochondrial membrane where it constitutes about 20% of the total lipid composition. It is essential for the optimal function of numerous enzymes that are involved in mitochondrial energy metabolism (Wikipedia). Cardiolipin biosynthesis occurs mainly in the mitochondria, but there also exists an alternative synthesis route for CDP-diacylglycerol that takes place in the endoplasmic reticulum. This second route may supplement this pathway. All membrane-localized enzymes are coloured dark green in the image. First, dihydroxyacetone phosphate (or glycerone phosphate) from glycolysis is used by the cytosolic enzyme glycerol-3-phosphate dehydrogenase [NAD(+)] to synthesize sn-glycerol 3-phosphate. Second, the mitochondrial outer membrane enzyme glycerol-3-phosphate acyltransferase esterifies an acyl-group to the sn-1 position of sn-glycerol 3-phosphate to form 1-acyl-sn-glycerol 3-phosphate (lysophosphatidic acid or LPA). Third, the enzyme 1-acyl-sn-glycerol-3-phosphate acyltransferase converts LPA into phosphatidic acid (PA or 1,2-diacyl-sn-glycerol 3-phosphate) by esterifying an acyl-group to the sn-2 position of the glycerol backbone. PA is then transferred to the inner mitochondrial membrane to continue cardiolipin synthesis. Fourth, magnesium-dependent phosphatidate cytidylyltransferase catalyzes the conversion of PA into CDP-diacylglycerol. Fifth, CDP-diacylglycerol--glycerol-3-phosphate 3-phosphatidyltransferase synthesizes phosphatidylglycerophosphate (PGP). Sixth, phosphatidylglycerophosphatase and protein-tyrosine phosphatase dephosphorylates PGP to form phosphatidylglycerol (PG). Last, cardiolipin synthase catalyzes the synthesis of cardiolipin by transferring a phosphatidyl group from a second CDP-diacylglycerol to PG. It requires a divalent metal cation cofactor.

## Proteins
Glycerol-3-phosphate dehydrogenase [NAD(+)], cytoplasmic (GPD1, P21695); 1-Acyl-sn-glycerol-3-phosphate acyltransferase epsilon (AGPAT5, Q9NUQ2); Phosphatidate cytidylyltransferase 2 (CDS2, O95674); CDP-diacylglycerol--glycerol-3-phosphate 3-phosphatidyltransferase, mitochondrial (PGS1, Q32NB8); Phosphatidylglycerophosphatase and protein-tyrosine phosphatase 1 (PTPMT1, Q8WUK0); Cardiolipin synthase (CRLS1, Q9UJA2); Glycerol-3-phosphate acyltransferase

## Genes in the diagram
GPAM

## Metabolites
Coenzyme A; Cytidine monophosphate; Cytidine triphosphate; Dihydroxyacetone phosphate; Glycerol 3-phosphate; Hydrogen Ion; Isotridecanoyl-CoA; LysoPA(i-13:0/0:0); NAD; NADH; PG(16:0/16:0); Phosphate; Pyrophosphate; Tetradecanoyl-CoA ; Water

## Reactions among these elements
1. Dihydroxyacetone phosphate + NADH => Glycerol 3-phosphate + NAD; enzyme: Glycerol-3-phosphate dehydrogenase [NAD(+)], cytoplasmic (GPD1)
2. Isotridecanoyl-CoA + Glycerol 3-phosphate => Coenzyme A + LysoPA(i-13:0/0:0); enzyme: Glycerol-3-phosphate acyltransferase (GPAM)

## References
PMID 16678169, PMID 21173190, PMID 22409430, PMID 18238778, PMID 24549054, PMID 7772607, PMID 14702039, PMID 17974005